One subsystem of IGROV1_Zielinski_2017_core (PhysiCelldFBA/dfba_sbml_models), a genome-scale metabolic model of Homo sapiens: 5 reactions and 56 genes.
The model file names no subsystems; reactions are grouped by the subsystem or pathway that their identifiers have in BiGG, VMH, KEGG or MetaCyc, so a group may be only a fragment of its pathway.

- H+ + NADPH + Oxidized thioredoxin → NADP+ + Reduced thioredoxin in the cytosol. thioredoxin reductase (NADPH) (EC 1.6.4.5, 1.8.1.9), encoded by TXNRD1 or TXNRD1 or TXNRD1 or TXNRD1.
- 5 H+ [mitochondrion] + NADH [mitochondrion] + Ubiquinone-10 [mitochondrion] → NAD+ [mitochondrion] + Ubiquinol-10 [mitochondrion] + 4 H+ [t]. NADH2 u10m, encoded by (NDUFA12 and NDUFA13 and MT-ND1 and MT-ND2 and MT-ND3 and MT-ND4 and MT-ND4L and MT-ND5 and MT-ND6 and NDUFA1 and NDUFA10 and NDUFA11 and NDUFA2 and NDUFA3 and COXFA4 and NDUFA5 and NDUFA6 and NDUFA7 and NDUFA8 and NDUFA9 and NDUFAB1 and NDUFB1 and NDUFB10 and NDUFB2 and NDUFB3 and NDUFB4 and NDUFB5 and NDUFB6 and NDUFB7 and NDUFB8 and NDUFB9 and NDUFC1 and NDUFC2 and NDUFS1 and NDUFS2 and NDUFS3 and NDUFS4 and NDUFS5 and NDUFS6 and NDUFS7 and NDUFS8 and NDUFV1 and NDUFV2 and NDUFV3 and TUSC3) or (NDUFA12 and NDUFA13 and MT-ND1 and MT-ND2 and MT-ND3 and MT-ND4 and MT-ND4L and MT-ND5 and MT-ND6 and NDUFA1 and NDUFA10 and NDUFA11 and NDUFA2 and NDUFA3 and COXFA4 and NDUFA5 and NDUFA6 and NDUFA7 and NDUFA8 and NDUFA9 and NDUFAB1 and NDUFB1 and NDUFB10 and NDUFB2 and NDUFB3 and NDUFB4 and NDUFB5 and NDUFB6 and NDUFB7 and NDUFB8 and NDUFB9 and NDUFC1 and NDUFC2 and NDUFS1 and NDUFS2 and NDUFS3 and NDUFS4 and NDUFS5 and NDUFS6 and NDUFS7 and NDUFS8 and NDUFV1 and NDUFV2 and NDUFV3 and TUSC3) or (NDUFA12 and NDUFA13 and MT-ND1 and MT-ND2 and MT-ND3 and MT-ND4 and MT-ND4L and MT-ND5 and MT-ND6 and NDUFA1 and NDUFA10 and NDUFA11 and NDUFA2 and NDUFA3 and COXFA4 and NDUFA5 and NDUFA6 and NDUFA7 and NDUFA8 and NDUFA9 and NDUFAB1 and NDUFB1 and NDUFB10 and NDUFB2 and NDUFB3 and NDUFB4 and NDUFB5 and NDUFB6 and NDUFB7 and NDUFB8 and NDUFB9 and NDUFC1 and NDUFC2 and NDUFS1 and NDUFS2 and NDUFS3 and NDUFS4 and NDUFS5 and NDUFS6 and NDUFS7 and NDUFS8 and NDUFV1 and NDUFV2 and NDUFV3 and TUSC3) or (NDUFA12 and NDUFA13 and MT-ND1 and MT-ND2 and MT-ND3 and MT-ND4 and MT-ND4L and MT-ND5 and MT-ND6 and NDUFA1 and NDUFA10 and NDUFA11 and NDUFA2 and NDUFA3 and COXFA4 and NDUFA5 and NDUFA6 and NDUFA7 and NDUFA8 and NDUFA9 and NDUFAB1 and NDUFB1 and NDUFB10 and NDUFB2 and NDUFB3 and NDUFB4 and NDUFB5 and NDUFB6 and NDUFB7 and NDUFB8 and NDUFB9 and NDUFC1 and NDUFC2 and NDUFS1 and NDUFS2 and NDUFS3 and NDUFS4 and NDUFS5 and NDUFS6 and NDUFS7 and NDUFS8 and NDUFV1 and NDUFV2 and NDUFV3 and TUSC3) or (NDUFA12 and NDUFA13 and MT-ND1 and MT-ND2 and MT-ND3 and MT-ND4 and MT-ND4L and MT-ND5 and MT-ND6 and NDUFA1 and NDUFA10 and NDUFA11 and NDUFA2 and NDUFA3 and COXFA4 and NDUFA5 and NDUFA6 and NDUFA7 and NDUFA8 and NDUFA9 and NDUFAB1 and NDUFB1 and NDUFB10 and NDUFB2 and NDUFB3 and NDUFB4 and NDUFB5 and NDUFB6 and NDUFB7 and NDUFB8 and NDUFB9 and NDUFC1 and NDUFC2 and NDUFS1 and NDUFS2 and NDUFS3 and NDUFS4 and NDUFS5 and NDUFS6 and NDUFS7 and NDUFS8 and NDUFV1 and NDUFV2 and NDUFV3 and TUSC3) or (NDUFA12 and NDUFA13 and MT-ND1 and MT-ND2 and MT-ND3 and MT-ND4 and MT-ND4L and MT-ND5 and MT-ND6 and NDUFA1 and NDUFA10 and NDUFA11 and NDUFA2 and NDUFA3 and COXFA4 and NDUFA5 and NDUFA6 and NDUFA7 and NDUFA8 and NDUFA9 and NDUFAB1 and NDUFB1 and NDUFB10 and NDUFB2 and NDUFB3 and NDUFB4 and NDUFB5 and NDUFB6 and NDUFB7 and NDUFB8 and NDUFB9 and NDUFC1 and NDUFC2 and NDUFS1 and NDUFS2 and NDUFS3 and NDUFS4 and NDUFS5 and NDUFS6 and NDUFS7 and NDUFS8 and NDUFV1 and NDUFV2 and NDUFV3 and TUSC3) or (NDUFA12 and NDUFA13 and MT-ND1 and MT-ND2 and MT-ND3 and MT-ND4 and MT-ND4L and MT-ND5 and MT-ND6 and NDUFA1 and NDUFA10 and NDUFA11 and NDUFA2 and NDUFA3 and COXFA4 and NDUFA5 and NDUFA6 and NDUFA7 and NDUFA8 and NDUFA9 and NDUFAB1 and NDUFB1 and NDUFB10 and NDUFB2 and NDUFB3 and NDUFB4 and NDUFB5 and NDUFB6 and NDUFB7 and NDUFB8 and NDUFB9 and NDUFC1 and NDUFC2 and NDUFS1 and NDUFS2 and NDUFS3 and NDUFS4 and NDUFS5 and NDUFS6 and NDUFS7 and NDUFS8 and NDUFV1 and NDUFV2 and NDUFV3 and TUSC3) or (NDUFA12 and NDUFA13 and MT-ND1 and MT-ND2 and MT-ND3 and MT-ND4 and MT-ND4L and MT-ND5 and MT-ND6 and NDUFA1 and NDUFA10 and NDUFA11 and NDUFA2 and NDUFA3 and COXFA4 and NDUFA5 and NDUFA6 and NDUFA7 and NDUFA8 and NDUFA9 and NDUFAB1 and NDUFB1 and NDUFB10 and NDUFB2 and NDUFB3 and NDUFB4 and NDUFB5 and NDUFB6 and NDUFB7 and NDUFB8 and NDUFB9 and NDUFC1 and NDUFC2 and NDUFS1 and NDUFS2 and NDUFS3 and NDUFS4 and NDUFS5 and NDUFS6 and NDUFS7 and NDUFS8 and NDUFV1 and NDUFV2 and NDUFV3 and TUSC3).
- ADP [mitochondrion] + Phosphate [mitochondrion] + 4 H+ [t] → ATP [mitochondrion] + 3 H+ [mitochondrion] + H2O [mitochondrion]. ATP synthase (four protons for one ATP) (EC 3.6.3.14), no gene assigned.
- 2 Ferricytochrome c [mitochondrion] + 2 H+ [mitochondrion] + Ubiquinol-10 [mitochondrion] → 2 Ferrocytochrome C [mitochondrion] + Ubiquinone-10 [mitochondrion] + 4 H+ [t]. CYOR u10m, encoded by (CYC1 and MT-CYB and UQCR10 and UQCRQ and UQCR11 and UQCRB and UQCRC1 and UQCRC2 and UQCRFS1 and UQCRH) or (CYC1 and MT-CYB and UQCR10 and UQCRQ and UQCR11 and UQCRB and UQCRC1 and UQCRC2 and UQCRFS1 and UQCRH).
- 4 Ferrocytochrome C [mitochondrion] + 8 H+ [mitochondrion] + O2 [mitochondrion] → 4 Ferricytochrome c [mitochondrion] + 2 H2O [mitochondrion] + 4 H+ [t]. Cytochromecoxidase,mitochondrialComplexIV (EC 1.9.3.1), encoded by (UQCRC1 and UQCRH and MT-CYB and UQCR11 and UQCR10 and UQCRC2 and CYC1 and UQCRFS1 and UQCRQ and UQCRB) or (UQCRC1 and UQCRH and UQCR10 and UQCR11 and MT-CYB and UQCRC2 and UQCRFS1 and CYC1 and UQCRQ and UQCRB).

Subsystem: Oxidative Phosphorylation